One subsystem of AGORA2 Salmonella enterica subsp enterica serovar Enteritidis str 561362 9 7, a genome-scale metabolic model of Salmonella enterica subsp enterica serovar Enteritidis str 561362 9 7, version 2.01: 15 reactions and 9 genes.

- Glyceraldehyde 3-phosphate + H+ + Pyruvate => CO2 + 1-deoxy-D-xylulose 5-phosphate in the cytosol. 1-deoxy-D-xylulose 5-phosphate synthase (EC 4.1.3.37), encoded by 984232.3.2538.peg. MetaNetX MNXR55306.
- 1-deoxy-D-xylulose 5-phosphate + H+ + NADPH <=> 2-C-methyl-D-erythritol 4-phosphate + NADP+ in the cytosol. 1-deoxy-D-xylulose reductoisomerase, reversible (EC 1.1.1.267), encoded by SEEE6297_RS25845. MetaNetX MNXR1818.
- 2-C-methyl-D-erythritol 4-phosphate + CTP + H+ => 4-(cytidine 5-diphospho)-2-C-methyl-D-erythritol + Diphosphate in the cytosol. 2-C-methyl-D-erythritol 4-phosphate cytidylyltransferase (EC 2.7.7.60), encoded by SEEE6297_RS31195. MetaNetX MNXR69431.
- 4-(cytidine 5-diphospho)-2-C-methyl-D-erythritol + ATP => 2-phospho-4-(cytidine 5-diphospho)-2-C-methyl-D-erythritol + ADP + H+ in the cytosol. 4-(cytidine 5-diphospho)-2-C-methyl-D-erythritol kinase (EC 2.7.1.148), encoded by SEEE6297_RS37610. MetaNetX MNXR1102.
- 2-phospho-4-(cytidine 5-diphospho)-2-C-methyl-D-erythritol => 2-C-methyl-D-erythritol 2,4-cyclodiphosphate + CMP in the cytosol. 2-C-methyl-D-erythritol 2,4-cyclodiphosphate synthase (EC 4.6.1.12), encoded by SEEE6297_RS31190. MetaNetX MNXR3474.
- 2-C-methyl-D-erythritol 2,4-cyclodiphosphate + NADH => 1-hydroxy-2-methyl-2-(E)-butenyl 4-diphosphate + H2O + NAD+ in the cytosol. 2C-methyl-D-erythritol 2,4 cyclodiphosphate dehydratase (EC 1.17.7.1), encoded by SEEE6297_RS37145. MetaNetX MNXR55700.
- 1-hydroxy-2-methyl-2-(E)-butenyl 4-diphosphate + H+ + NADH => Dimethylallyl diphosphate + H2O + NAD+ in the cytosol. 1-hydroxy-2-methyl-2-(E)-butenyl 4-diphosphate reductase (dmpp) (EC 1.17.1.2), encoded by SEEE6297_RS31095. MetaNetX MNXR68731.
- 1-hydroxy-2-methyl-2-(E)-butenyl 4-diphosphate + H+ + NADPH <=> Dimethylallyl diphosphate + H2O + NADP+ in the cytosol. 4-hydroxy-3-methylbut-2-enyl diphosphate reductase (NADP), reversible (EC 1.17.1.2), encoded by SEEE6297_RS31095. MetaNetX MNXR71767.
- 1-hydroxy-2-methyl-2-(E)-butenyl 4-diphosphate + H+ + NADH => H2O + Isopentenyl diphosphate + NAD+ in the cytosol. 1-hydroxy-2-methyl-2-(E)-butenyl 4-diphosphate reductase (ipdp) (EC 1.17.1.2), encoded by SEEE6297_RS31095. MetaNetX MNXR55660.
- 2-trans,6-trans,10-trans-geranylgeranyl diphosphate(3-) + Isopentenyl diphosphate => all-trans-Pentaprenyl diphosphate + Diphosphate in the cytosol. geranylgeranyltranstransferase (EC 2.5.1.81), encoded by SEEE6297_RS45510. MetaNetX MNXR71442.
- Isopentenyl diphosphate + all-trans-Pentaprenyl diphosphate => all-trans-Hexaprenyl diphosphate + Diphosphate in the cytosol. trans-pentaprenyltranstransferase (EC 2.5.1.90), encoded by SEEE6297_RS45510. MetaNetX MNXR74519.
- all-trans-Hexaprenyl diphosphate + Isopentenyl diphosphate => all-trans-Heptaprenyl diphosphate + Diphosphate in the cytosol. trans-hexaprenyltranstransferase (EC 2.5.1.30), encoded by SEEE6297_RS45510. MetaNetX MNXR69238.
- all-trans-Heptaprenyl diphosphate + Isopentenyl diphosphate => all-trans-Octaprenyl diphosphate + Diphosphate in the cytosol. all-trans-Heptaprenyltransferase (EC 2.5.1.90), encoded by SEEE6297_RS45510. MetaNetX MNXR74518.
- 1-hydroxy-2-methyl-2-(E)-butenyl 4-diphosphate + H+ + NADPH => H2O + Isopentenyl diphosphate + NADP+ in the cytosol. isopentenyl-diphosphateNAD(P)+ oxidoreductase (EC 1.17.1.2), encoded by SEEE6297_RS31095. MetaNetX MNXR57060.
- 4-hydroxybenzoate + all-trans-Nonaprenyl diphosphate; solanesyl diphosphate <=> Nonaprenyl-4-hydroxybenzoate + Diphosphate in the cytosol. solanesyl-diphosphate:4-hydroxybenzoate nonaprenyltransferase, encoded by SEEE6297_RS40530.

Genes: SEEE6297_RS37610, SEEE6297_RS31095, SEEE6297_RS25845, 984232.3.2538.peg, SEEE6297_RS45510, SEEE6297_RS37145, SEEE6297_RS31190, SEEE6297_RS31195, SEEE6297_RS40530

Subsystem: Terpenoid backbone biosynthesis